EMBL GEMs Ruminococcus faecis JCM 15917: Glycine and Serine Metabolism
Organism: Ruminococcus faecis JCM 15917
9 reactions and 9 genes.
The model file names no subsystems; reactions are grouped by the subsystem or pathway that their identifiers have in BiGG, VMH, KEGG or MetaCyc, so a group may be only a fragment of its pathway.

1. D-serine dehydrogenase (DSERDHr)
   NADP+ + D-Serine <=> 2-Aminomalonate semialdehyde + H+ + NADPH  (cytosol)
   Genes: ACZ47Z_RS07735

2. L-serine dehydrogenase (LSERDHr), EC 1.1.1.276
   NADP+ + L-Serine <=> 2-Aminomalonate semialdehyde + H+ + NADPH  (cytosol)
   Genes: ACZ47Z_RS07735

3. Glycerate kinase (GLYCK2), EC 2.7.1.31
   ATP + (R)-Glycerate => D-Glycerate 2-phosphate + ADP + H+  (cytosol)

4. Phosphoglycerate dehydrogenase (PGCD), EC 1.1.1.95
   3-Phospho-D-glycerate + NAD+ => 3-Phosphohydroxypyruvate + H+ + NADH  (cytosol)
   Genes: WP_083475111.1

5. Phosphoserine transaminase (PSERT), EC 2.6.1.52
   3-Phosphohydroxypyruvate + L-Glutamate => 2-Oxoglutarate + O-Phospho-L-serine  (cytosol)
   Genes: serC

6. Phosphoserine phosphatase (L-serine) (PSP_L), EC 3.1.3.3
   H2O + O-Phospho-L-serine => Phosphate + L-Serine  (cytosol)
   Genes: ACZ47Z_RS06280

7. Glycine hydroxymethyltransferase, reversible (GHMT2r), EC 2.1.2.1
   L-Serine + 5,6,7,8-Tetrahydrofolate <=> Glycine + H2O + 5,10-Methylenetetrahydrofolate  (cytosol)
   Genes: WP_054751051.1

8. L-serine deaminase (SERD_L), EC 4.3.1.19
   L-Serine => Ammonium + Pyruvate  (cytosol)
   Genes: ilvA or (sdaAA and sdaAB)

9. L-threonine dehydrogenase (THRD), EC 1.1.1.103
   NAD+ + L-Threonine => L-2-Amino-3-oxobutanoate + H+ + NADH  (cytosol)
   Genes: ACZ47Z_RS12385